Pentose and glucuronate interconversions - Alteromonas mediterranea U4
KEGG pathway amal00040
Organism: Alteromonas mediterranea U4 (Prokaryotes > Bacteria > other Gammaproteobacteria > Alteromonas)
The steps and any description are KEGG's general ones. This genome's genes are matched to them by orthology.
Class: Metabolism > Carbohydrate metabolism

[Glucuronate degradation, glucuronate => pyruvate + glyceraldehyde-3P (module M00061, complete in this genome)]
Step 1: D-Glucuronate <=> D-Fructuronate (R01482, EC 5.3.1.12). Catalysed by glucuronate isomerase: I607_11615.
Step 2: D-Fructuronate <=> D-Mannonate. D-Mannonate + NAD+ <=> D-Fructuronate + NADH + H+ (R02454, EC 1.1.1.57). Catalysed by fructuronate reductase: I607_11620.
Step 3: D-Mannonate <=> 2-Dehydro-3-deoxy-D-gluconate. D-Mannonate <=> 2-Dehydro-3-deoxy-D-gluconate + H2O (R05606, EC 4.2.1.8). Catalysed by mannonate dehydratase: I607_15380.
Step 4: 2-Dehydro-3-deoxy-D-gluconate <=> 2-Dehydro-3-deoxy-6-phospho-D-gluconate. ATP + 2-Dehydro-3-deoxy-D-gluconate <=> ADP + 2-Dehydro-3-deoxy-6-phospho-D-gluconate (R01541, EC 2.7.1.45). Catalysed by 2-dehydro-3-deoxygluconokinase: I607_11630, I607_15835.
Step 5: 2-Dehydro-3-deoxy-6-phospho-D-gluconate <=> Pyruvate + D-Glyceraldehyde 3-phosphate. 2-Dehydro-3-deoxy-6-phospho-D-gluconate <=> D-Glyceraldehyde 3-phosphate + Pyruvate (R05605, EC 4.1.2.14). Catalysed by 2-dehydro-3-deoxyphosphogluconate aldolase / (4S)-4-hydroxy-2-oxoglutarate aldolase: I607_11470, I607_11625, I607_15830.

[Further reactions]
UDP-glucose <=> UDP-glucuronate. UDP-glucose + H2O + 2 NAD+ <=> UDP-glucuronate + 2 NADH + 2 H+ (R00286, EC 1.1.1.22). Catalysed by UDPglucose 6-dehydrogenase: I607_16655.
Pectin => Pectate. Pectin + n H2O <=> n Methanol + Pectate (R02362, EC 3.1.1.11). Catalysed by pectinesterase: I607_11660.
D-Glucose 1-phosphate => UDP-glucose. UTP + D-Glucose 1-phosphate <=> Diphosphate + UDP-glucose (R00289, EC 2.7.7.9). Catalysed by UTP--glucose-1-phosphate uridylyltransferase: I607_04495.
D-Galacturonate <=> D-Tagaturonate (R01983, EC 5.3.1.12). Catalysed by glucuronate isomerase: I607_11615.
D-Altronate => 2-Dehydro-3-deoxy-D-gluconate. D-Altronate <=> 2-Dehydro-3-deoxy-D-gluconate + H2O (R01540, EC 4.2.1.7). Catalysed by altronate hydrolase: I607_11610.
Pectate => 4-(4-Deoxy-alpha-D-gluc-4-enuronosyl)-D-galacturonate. Pectate <=> 4-(4-Deoxy-alpha-D-gluc-4-enuronosyl)-D-galacturonate + Pectate (R02361, EC 4.2.2.2). Catalysed by pectate lyase: I607_09395, I607_09400.
5-Dehydro-4-deoxy-D-glucuronate <=> (4S)-4,6-Dihydroxy-2,5-dioxohexanoate (R04383, EC 5.3.1.17). Catalysed by 4-deoxy-L-threo-5-hexosulose-uronate ketol-isomerase: I607_11585.
2-Dehydro-3-deoxy-D-gluconate <=> (4S)-4,6-Dihydroxy-2,5-dioxohexanoate. 2-Dehydro-3-deoxy-D-gluconate + NAD+ <=> (4S)-4,6-Dihydroxy-2,5-dioxohexanoate + NADH + H+ (R01542, EC 1.1.1.127). Catalysed by 2-dehydro-3-deoxy-D-gluconate 5-dehydrogenase: I607_11580.
D-Ribulose 5-phosphate <=> D-Xylulose 5-phosphate (R01529, EC 5.1.3.1). Catalysed by ribulose-phosphate 3-epimerase: I607_02240.

[Modules complete in this genome]
Glucuronate degradation, glucuronate => pyruvate + glyceraldehyde-3P (M00061)
